One subsystem of Thermotoga maritima MSB8 SEED model (ModelSEED/ProjectNotebooks), a genome-scale metabolic model of Thermotoga maritima MSB8: 22 reactions and 9 genes.

- H2O + dITP -> PPi + dIMP in the cytosol. 2'-Deoxyinosine-5'-triphosphate pyrophosphohydrolase (EC 3.6.1.19), encoded by peg.905.
- ABEE + 6-hydroxymethyl dihydropterin <-> H2O + Dihydropteroate in the cytosol. 2-Amino-4-hydroxy-6-hydroxymethyl-7,8-dihydropteridine:4- (EC 2.5.1.15), encoded by peg.40.
- ATP + L-Glutamate + Dihydropteroate -> ADP + Phosphate + H+ + Dihydrofolate in the cytosol. 7,8-dihydropteroate:L-glutamate ligase (ADP-forming) (EC 6.3.2.12), encoded by peg.165.
- NADP + Tetrahydrofolate <-> NADPH + H+ + Dihydrofolate in the cytosol. 5,6,7,8-Tetrahydrofolate:NADP+ oxidoreductase (EC 1.5.1.3), encoded by peg.1625.
- NADP + Dihydrofolate <-> NADPH + H+ + Folate in the cytosol. Dihydrofolate:NADP+ oxidoreductase (EC 1.5.1.3), encoded by peg.1625.
- H2O + UTP -> PPi + UMP in the cytosol. Uridine triphosphate pyrophosphohydrolase (EC 3.6.1.8), encoded by peg.905.
- H2O + dUTP -> PPi + dUMP in the cytosol. dUTP nucleotidohydrolase (EC 3.6.1.19), encoded by peg.905.
- H2O + GTP -> Formamidopyrimidine nucleoside triphosphate in the cytosol. GTP 7,8-8,9-dihydrolase (EC 3.5.4.16), encoded by peg.39.
- H2O + Formamidopyrimidine nucleoside triphosphate <-> Formate + H+ + 2,5-Diaminopyrimidine nucleoside triphosphate in the cytosol. Formamidopyrimidine nucleoside triphosphate 7,8-8,9-dihydrolase (EC 3.5.4.16), encoded by peg.39.
- ATP + Formate + Tetrahydrofolate <-> ADP + Phosphate + 10-Formyltetrahydrofolate in the cytosol. Formate:tetrahydrofolate ligase (ADP-forming) (EC 3.5.4.9), encoded by peg.1747.
- H2O + 5-10-Methenyltetrahydrofolate <-> H+ + 10-Formyltetrahydrofolate in the cytosol. 5,10-Methenyltetrahydrofolate 5-hydrolase(decyclizing) (EC 3.5.4.9), encoded by peg.1747 and peg.1748.
- 2,5-Diaminopyrimidine nucleoside triphosphate <-> 2,5-Diamino-6-(5'-triphosphoryl-3',4'-trihydroxy-2'-oxopentyl)- amino-4-oxopyrimidine in the cytosol. GTP 7,8-8,9-dihydrolase (EC 3.5.4.16), encoded by peg.39.
- 2,5-Diamino-6-(5'-triphosphoryl-3',4'-trihydroxy-2'-oxopentyl)- amino-4-oxopyrimidine -> H2O + 7,8-Dihydroneopterin 3'-triphosphate in the cytosol. 2-Amino-4-hydroxy-6-(erythro-1,2,3-trihydroxypropyl) (EC 3.5.4.16), encoded by peg.39.
- H2O + dGTP -> PPi + dGMP in the cytosol. 2'-Deoxyguanosine 5'-triphosphate pyrophosphohydrolase (EC 3.6.1.19), encoded by peg.905.
- H2O + Glycine + 5-10-Methylenetetrahydrofolate <-> L-Serine + Tetrahydrofolate in the cytosol. 5,10-Methylenetetrahydrofolate:glycine hydroxymethyltransferase (EC 2.1.2.1), encoded by peg.713.
- ATP + L-Glutamate + Tetrahydrofolate -> ADP + Phosphate + H+ + THF-L-glutamate in the cytosol. Tetrahydrofolate:L-glutamate gamma-ligase (ADP-forming) (EC 6.3.2.17), encoded by peg.165.
- H2O + XTP -> PPi + XMP in the cytosol. XTP pyrophosphohydrolase (EC 3.6.1.19), encoded by peg.905.
- NADP + 5-10-Methylenetetrahydrofolate <-> NADPH + 5-10-Methenyltetrahydrofolate in the cytosol. 5,10-methylenetetrahydrofolate:NADP+ oxidoreductase (EC 1.5.1.5), encoded by peg.1748.
- H2O + GTP -> PPi + GMP in the cytosol. Guanosine 5'-triphosphate pyrophosphohydrolase (EC 3.6.1.8), encoded by peg.905.
- ATP + 6-hydroxymethyl dihydropterin <-> AMP + 2-Amino-4-hydroxy-6-hydroxymethyl-7-8-dihydropteridinediphosphate in the cytosol. ATP:2-amino-4-hydroxy-6-hydroxymethyl-7,8-dihydropteridine (EC 2.7.6.3), encoded by peg.41.
- ABEE + 2-Amino-4-hydroxy-6-hydroxymethyl-7-8-dihydropteridinediphosphate -> PPi + Dihydropteroate in the cytosol. 2-Amino-4-hydroxy-6-hydroxymethyl-7,8-dihydropteridine- (EC 2.5.1.15), encoded by peg.40.
- H2O + ITP -> PPi + IMP in the cytosol. Inosine 5'-triphosphate pyrophosphohydrolase (EC 3.6.1.8), encoded by peg.905.

Subsystem: Folate Biosynthesis